KBase model GCF_000027165.1, a genome-scale metabolic model of Streptococcus mitis B6: subsystems with one or two reactions
The model file names no subsystems; reactions are grouped by the subsystem or pathway that their identifiers have in BiGG, VMH, KEGG or MetaCyc, so a group may be only a fragment of its pathway.

Biosynthesis of siderophore group nonribosomal peptides
1. Isochorismate pyruvate-hydrolase, EC 3.3.2.1
   H2O + Isochorismate -> Pyruvate + 2,3-Dihydroxy-2,3-dihydrobenzoate  (cytosol)
   Genes: smi_1635

S-adenosyl-L-methionine cycle I
1. S-ribosylhomocysteine lyase, EC 4.4.1.21
   S-Ribosylhomocysteine -> Homocysteine + 4-5-dihydroxy-2-3-pentanedione  (cytosol)
   Genes: smi_1763

Methane metabolism
1. ATP:D-fructose-6-phosphate 1-phosphotransferase, EC 2.7.1.11
   ATP + D-fructose-6-phosphate <-> ADP + H+ + D-fructose-1,6-bisphosphate  (cytosol)
   Genes: smi_1004
2. D-fructose-1,6-bisphosphate D-glyceraldehyde-3-phosphate-lyase (glycerone-phosphate-forming), EC 4.1.2.13
   D-fructose-1,6-bisphosphate <-> Glycerone-phosphate + Glyceraldehyde3-phosphate  (cytosol)
   Genes: smi_0695

(aminomethyl)phosphonate degradation
1. diphosphate phosphohydrolase, EC 3.6.1.1
   H2O + PPi -> 2 Phosphate + H+  (cytosol)
   Genes: smi_1516

Cysteine Metabolism
1. O3-acetyl-L-serine:thiosulfate 2-amino-2-carboxyethyltransferase (reducing, L-cysteine-forming), EC 2.5.1.47, 2.5.1.49
   H2S2O3 + O-Acetyl-L-serine + trdrd -> Acetate + H+ + Sulfite + L-Cysteine + trdox  (cytosol)
   Genes: smi_2060

Taurine and hypotaurine metabolism
1. ATP:acetate phosphotransferase, EC 2.7.2.1, 2.7.2.15
   ATP + Acetate <-> ADP + Acetylphosphate  (cytosol)
   Genes: smi_0214
2. acetyl-CoA:phosphate acetyltransferase, EC 2.3.1.8
   Phosphate + Acetyl-CoA <-> CoA + Acetylphosphate  (cytosol)
   Genes: smi_1179

Transport, Vacuolar
1. H2Ot5
   H2O [cytosol] -> H2O [extracellular space]

Inositol phosphate metabolism
1. 1D-myo-Inositol 1-phosphate phosphohydrolase, EC 3.1.3.25
   H2O + Inositol 1-phosphate -> Phosphate + L-Inositol  (cytosol)
   Genes: smi_0730
2. 1D-myo-Inositol 4-phosphate phosphohydrolase, EC 3.1.3.25
   H2O + Inositol 4-phosphate -> Phosphate + L-Inositol  (cytosol)
   Genes: smi_0730

Purine and Pyrimidine Biosynthesis
1. dihydroorotic acid (menaquinone-8), EC 1.3.3.1
   S-Dihydroorotate + Menaquinone 8 -> Orotate + Menaquinol 8  (cytosol)
   Genes: smi_0964 and smi_0815 and smi_0965

Fructose and mannose metabolism
1. ATP:D-fructose-1-phosphate 6-phosphotransferase, EC 2.7.1.56
   ATP + D-fructose-1-phosphate <-> ADP + H+ + D-fructose-1,6-bisphosphate  (cytosol)
   Genes: smi_1358 and smi_1028
2. D-Fructose 1-phosphate D-glyceraldehyde-3-phosphate-lyase, EC 4.1.2.13
   D-fructose-1-phosphate <-> Glycerone-phosphate + D-Glyceraldehyde  (cytosol)
   Genes: smi_0695

Phenylalanine metabolism
1. acetaldehyde:NAD+ oxidoreductase (CoA-acetylating), EC 1.2.1.10
   NAD + CoA + Acetaldehyde <-> NADH + Acetyl-CoA + H+  (cytosol)
   Genes: smi_0231
2. L-Phenylalanine:2-oxoglutarate aminotransferase, EC 2.6.1.1, 2.6.1.5, 2.6.1.57
   2-Oxoglutarate + L-Phenylalanine <-> L-Glutamate + Phenylpyruvate  (cytosol)
   Genes: smi_0051

Oxidative Phosphorylation
1. lactate oxidation, EC 1.1.2.3
   L-Lactate + Ubiquinone-8 -> Pyruvate + Ubiquinol-8  (cytosol)
   Genes: smi_1006
2. L-Lactate dehydrogenase (menaquinone), EC 1.1.2.3
   L-Lactate + Menaquinone 8 -> Pyruvate + Menaquinol 8  (cytosol)
   Genes: smi_1006

glycerol degradation I
1. glycerol transport in/out via diffusion reversible
   Glycerol [cytosol] <-> Glycerol [extracellular space]
   Genes: smi_2033

superpathway of phospholipid biosynthesis I (bacteria)
1. acyl-CoA:sn-glycerol-3-phosphate 1-O-acyltransferase, EC 2.3.1.15
   Glycerol-3-phosphate + strcoa -> CoA + 1-octadecanoyl-sn-glycerol 3-phosphate  (cytosol)
   Genes: smi_0896 and smi_0053

Carbon fixation in photosynthetic organisms
1. Sedoheptulose 1,7-bisphosphate D-glyceraldehyde-3-phosphate-lyase, EC 4.1.2.-, 4.1.2.13
   Sedoheptulose 1,7-bisphosphate <-> Glycerone-phosphate + D-Erythrose4-phosphate  (cytosol)
   Genes: smi_0695
2. D-Fructose 6-phosphate:D-glyceraldehyde-3-phosphate glycolaldehyde transferase, EC 2.2.1.1
   D-fructose-6-phosphate + Glyceraldehyde3-phosphate <-> D-Xylulose5-phosphate + D-Erythrose4-phosphate  (cytosol)
   Genes: smi_0227 or smi_0112 or smi_0111

Peptidoglycan Metabolism
1. Undecaprenyl-diphospho-N-acetylmuramoyl-(N-acetylglucosamine)-, EC 6.3.1.2
   ATP + NH3 + Undecaprenyl-diphospho-N-acetylmuramoyl-(N-acetylglucosamine)-L-alanyl-D-glutamyl-L-lysyl-D-alanyl-D-alanine -> ADP + Phosphate + H+ + Undecaprenyl-diphospho-N-acetylmuramoyl-(N-acetylglucosamine)-L-alanyl-D-glutaminyl-L-lysyl-D-alanyl-D-alanine  (cytosol)
   Genes: smi_0349

Synthesis and degradation of ketone bodies
1. acetyl-CoA:acetoacetyl-CoA C-acetyltransferase (thioester-hydrolysing, carboxymethyl-forming), EC 2.3.3.10, 4.1.3.5
   H2O + Acetyl-CoA + Acetoacetyl-CoA -> CoA + H+ + HMG-CoA  (cytosol)
   Genes: smi_1619

Butanoate metabolism
1. (R,R)-Butane-2,3-diol:NAD+ oxidoreductase, EC 1.1.1.4
   NAD + BDOH <-> NADH + H+ + ACTN  (cytosol)
   Genes: smi_0567
2. Acetoin:NAD+ oxidoreductase, EC 1.1.1.-, 1.1.1.304, 1.1.1.5
   NAD + ACTN <-> NADH + H+ + DTYL  (cytosol)
   Genes: smi_0567

superoxide radicals degradation
1. Superoxide:superoxide oxidoreductase, EC 1.15.1.1
   2 H+ + 2 O2- -> O2 + H2O2  (cytosol)
   Genes: smi_0817

superpathway of chorismate metabolism
1. GTP 7,8-8,9-dihydrolase, EC 3.5.4.16
   H2O + GTP -> Formate + H+ + 7,8-Dihydroneopterin 3'-triphosphate  (cytosol)
   Genes: smi_0281
2. 1,4-dihydroxy-2-naphthoate octaprenyltransferase, EC 2.5.1.74
   1-4-Dihydroxy-2-naphthoate + Farnesylfarnesylgeraniol -> CO2 + PPi + 2-Demethylmenaquinol 8  (cytosol)

Lysine degradation
1. 6-Amino-2-oxohexanoate cyclation
   2-Oxo-6-aminocaproate -> H2O + H+ + delta1-Piperideine-2-carboxylate  (cytosol)

Nitrogen metabolism
1. carbonate hydro-lyase (carbon-dioxide-forming), EC 4.2.1.1
   H+ + H2CO3 <-> H2O + CO2  (cytosol)
   Genes: smi_0030

Streptomycin biosynthesis
1. 1D-myo-Inositol 3-phosphate phosphohydrolase, EC 3.1.3.25
   H2O + Inositol 3-phosphate -> Phosphate + L-Inositol  (cytosol)
   Genes: smi_0730
2. ATP:D-glucose 6-phosphotransferase, EC 2.7.1.1, 2.7.1.2
   ATP + D-Glucose <-> ADP + H+ + D-glucose-6-phosphate  (cytosol)
   Genes: smi_1478

rubber biosynthesis
1. Farnesyl diphosphate:Isopentenyl diphosphate farnesyl cistransferase, EC 2.5.1.-
   Isopentenyldiphosphate + Farnesyldiphosphate -> PPi + H+ + trans,trans,cis-Geranylgeranyl diphosphate  (cytosol)
   Genes: smi_1855

glycerol degradation V
1. Phosphoenolpyruvate:glycerone phosphotransferase, EC 2.7.1.121
   Phosphoenolpyruvate + Glycerone <-> Pyruvate + Glycerone-phosphate  (cytosol)
   Genes: smi_1053 or smi_1053 or smi_1052 or smi_1051

heterolactic fermentation
1. rxn11040, EC 1.1.1.343, 1.1.1.44
   NAD + 6-Phospho-D-gluconate <-> NADH + CO2 + D-Ribulose5-phosphate  (cytosol)
   Genes: smi_1750

ATP biosynthesis
1. F(1)-ATPase, EC 3.6.3.14, 7.1.2.2
   ADP [cytosol] + Phosphate [cytosol] + 4 H+ [extracellular space] <-> H2O [cytosol] + ATP [cytosol] + 3 H+ [cytosol]
   Genes: smi_1312 and smi_1309 and smi_1310 and smi_1311 and smi_1308

D-Alanine metabolism
1. alanine racemase, EC 5.1.1.1
   L-Alanine <-> D-Alanine  (cytosol)
   Genes: smi_0593
2. D-AlanineD-Alanine ligase (ADP-forming), EC 6.3.2.4
   ATP + 2 D-Alanine -> ADP + Phosphate + H+ + Ala-Ala  (cytosol)

Glyoxylate and dicarboxylate metabolism
1. 2-Phosphoglycolate phosphohydrolase, EC 3.1.3.18
   H2O + 2-Phosphoglycolate -> Phosphate + Glycolate  (cytosol)
   Genes: smi_1981

Glycerolipid metabolism
1. ATP:glycerol 3-phosphotransferase, EC 2.7.1.30
   ATP + Glycerol <-> ADP + H+ + Glycerol-3-phosphate  (cytosol)
   Genes: smi_2035
2. Glycerol:NAD+ oxidoreductase, EC 1.1.1.-, 1.1.1.1, 1.1.1.21
   NAD + Glycerol <-> NADH + H+ + D-Glyceraldehyde  (cytosol)
   Genes: smi_0275 and smi_0231

Transport, extracellular
1. phosphate transport in/out via three Na+ symporter, EC 2.A.58.-.-
   Phosphate [extracellular space] + 3 Na+ [extracellular space] <-> Phosphate [cytosol] + 3 Na+ [cytosol]
   Genes: smi_0344
2. calcium transport in/out via proton antiporter, EC 2.A.19.-.-
   Ca2+ [extracellular space] + H+ [cytosol] -> Ca2+ [cytosol] + H+ [extracellular space]

Methionine and cysteine metabolism
1. O-Succinyl-L-homoserine succinate-lyase (adding cysteine), EC 2.5.1.48
   Succinate + H+ + Cystathionine <-> L-Cysteine + O-Succinyl-L-homoserine  (cytosol)
   Genes: smi_1508

Channel-type facilitator
1. potassium transport out via proton antiport, EC 2.A.37.-.-
   H+ [extracellular space] + K+ [cytosol] <-> H+ [cytosol] + K+ [extracellular space]
   Genes: (smi_0088 and smi_1814) or (smi_0089 and smi_1813)

Nucleotide Metabolism
1. adenylate kinase (Inorganic triphosphate)
   AMP + Triphosphate <-> ADP + PPi  (cytosol)
   Genes: smi_1884

superpathway of histidine, purine, and pyrimidine biosynthesis
1. (S)-dihydroorotate:quinone oxidoreductase, EC 1.3.3.1, 1.3.5.2
   S-Dihydroorotate + Ubiquinone-8 -> Orotate + Ubiquinol-8  (cytosol)
   Genes: smi_0964 and smi_0815 and smi_0965

sedoheptulose bisphosphate bypass
1. ATP:Sedoheptulose 7-phosphate 1-phosphotransferase, EC 2.7.1.11
   ATP + Sedoheptulose7-phosphate <-> ADP + H+ + Sedoheptulose 1,7-bisphosphate  (cytosol)
   Genes: smi_1004

pentose phosphate pathway (oxidative branch) I
1. D-glucose-6-phosphate:NADP+ 1-oxidoreductase, EC 1.1.1.363, 1.1.1.49
   NADP + D-glucose-6-phosphate <-> NADPH + H+ + 6-phospho-D-glucono-1-5-lactone  (cytosol)
   Genes: smi_1205

Benzoate degradation
1. 4-oxalocrotonate tautomerase, EC 5.3.2.-, 5.3.2.6
   2-Hydroxymuconate -> 4-Oxalocrotonate  (cytosol)
   Genes: smi_1130

Fatty Acid Degradation
1. Acetyl-CoA:acetyl-CoA C-acetyltransferase, EC 2.3.1.9
   2 Acetyl-CoA -> CoA + Acetoacetyl-CoA  (cytosol)

Fatty acid synthesis
1. Fatty acid biosynthesis (n-C18:0)
   16 NADPH + 15 H+ + Acetoacetyl-ACP + 7 Malonyl-acyl-carrierprotein- -> 8 H2O + 16 NADP + 7 CO2 + 7 ACP + Octadecanoyl-ACP  (cytosol)

poly(ribitol phosphate) wall teichoic acid biosynthesis I (B. subtilis)
1. UDP-N-acetyl-D-mannosamine:N-acetyl-beta-D-glucosaminyldiphosphoundecaprenol beta-1,4-N-acetylmannosaminyltransferase, EC 2.4.1.187
   UDP-N-acetyl-D-mannosamine + Undecaprenyl diphospho N-acetyl-glucosamine -> UDP + N-Acetyl-beta-D-mannosaminyl-1,4-N-acetyl-D- glucosaminyldiphosphoundecaprenol  (cytosol)

Citric Acid Cycle
1. fumarate reductase, EC 1.3.99.1
   Fumarate + 2-Demethylmenaquinol 8 -> Succinate + 2-Demethylmenaquinone 8  (cytosol)
2. fumarate reductase, EC 1.3.99.1
   Fumarate + Menaquinol 8 -> Succinate + Menaquinone 8  (cytosol)

L-leucine degradation I
1. 4-methyl-2-oxopentanoate:NAD+ oxidoreductase (CoA-mehtylpropanoylating), EC 1.2.1.25
   NAD + CoA + 4MOP -> NADH + CO2 + Isovaleryl-CoA  (cytosol)

enterobacterial common antigen biosynthesis
1. UDP-N-acetyl-D-glucosamine:undecaprenyl-phosphate N-acetyl-D-glucosamine phosphotransferase, EC 2.7.8.33
   UDP-N-acetylglucosamine + Undecaprenylphosphate -> UMP + Undecaprenyl diphospho N-acetyl-glucosamine  (cytosol)

beta-Alanine metabolism
1. L-aspartate 1-carboxy-lyase (beta-alanine-forming), EC 4.1.1.11, 4.1.1.15
   L-Aspartate + H+ -> CO2 + beta-Alanine  (cytosol)
2. (R)-Pantoate:beta-alanine ligase (AMP-forming), EC 6.3.2.1
   ATP + beta-Alanine + Pantoate -> PPi + AMP + 2 H+ + PAN  (cytosol)

L-lysine biosynthesis I
1. L-Aspartate-4-semialdehyde hydro-lyase (adding pyruvate and cyclizing), EC 4.2.1.52
   Pyruvate + L-Aspartate4-semialdehyde -> 2 H2O + H+ + Dihydrodipicolinate  (cytosol)

L-isoleucine degradation I
1. (S)-3-methyl-2-oxopentanoate:NAD+ 2-oxidoreductase (CoA-methylbutanoylating), EC 1.2.1.-, 1.2.1.25
   NAD + CoA + 3MOP -> NADH + CO2 + 2-Methylbutyryl-CoA  (cytosol)

Valine, leucine, and isoleucine metabolism
1. 3-isopropylmalate dehydrogenase
   NAD + 2-Isopropylmalate -> NADH + CO2 + 4MOP  (cytosol)

NAD de novo biosynthesis IV (anaerobic)
1. L-aspartate : fumarate oxidoreductase (deaminating), EC 1.4.3.16
   L-Aspartate + Fumarate -> Succinate + H+ + Iminoaspartate  (cytosol)

Teichoic acid biosynthesis
1. trans-hexaprenyltranstransferase, EC 2.5.1.-, 2.5.1.30
   Isopentenyldiphosphate + all-trans-Hexaprenyl diphosphate -> PPi + H+ + all-trans-Heptaprenyl diphosphate  (cytosol)

Citrate cycle (TCA cycle)
1. Succinate:CoA ligase (ADP-forming), EC 6.2.1.5
   ATP + CoA + Succinate -> ADP + Phosphate + Succinyl-CoA  (cytosol)